AGORA2 Acinetobacter calcoaceticus TG19588: Aminobenzoate degradation
Organism: Acinetobacter calcoaceticus TG19588
4 reactions and 6 genes.

1. 4 hydroxybenzoate carboxy lyase phenol forming
   4-hydroxybenzoate + H+ ⇌ CO2 + Phenol  (cytosol)
   Genes: B790_RS0115840 or asd

2. 4-Nitrophenyl phosphate phosphohydrolase, EC 3.1.3.1, 3.1.3.2, 3.1.3.41
   4-nitrophenyl phosphate(2-) + H2O → H+ + phosphate + 4-Hydroxynitrobenzene, p-Nitrophenol  (cytosol)
   Genes: B790_RS0113105 or B790_RS0105100

3. ATP:anthranilate N-adenylyltransferase
   anthranilate + ATP ⇌ N-Adenylylanthranilate + Diphosphate  (cytosol)
   Genes: B790_RS0102920

4. Digallate acylhydrolase
   Digallate + H2O ⇌ 2 Gallate + H+  (cytosol)
   Genes: pcaD or pcaD

Genes: B790_RS0115840, asd, B790_RS0113105, B790_RS0105100, B790_RS0102920, pcaD